One subsystem of AGORA2 Streptococcus pneumoniae SP14 BS292, a genome-scale metabolic model of Streptococcus pneumoniae SP14 BS292, version 2.01: 7 reactions and 6 genes.

1. 5aizc decarboxylase, EC 4.1.1.21
   5-amino-1-(5-phospho-D-ribosyl)imidazole-4-carboxylate + H+ => 5-amino-1-(5-phospho-D-ribosyl)imidazole + CO2  (cytosol)
   Genes: (CGSSP14BS292_RS13000 and CGSSP14BS292_RS12995) or CGSSP14BS292_RS13000 or CGSSP14BS292_RS12995
   MetaNetX MNXR81638

2. Purine-Nucleoside Phosphorylase (Deoxyadenosine), EC 2.4.2.1
   2-deoxyadenosine + phosphate <=> 2-Deoxy-D-ribose 1-phosphate + Adenine  (cytosol)
   Genes: CGSSP14BS292_RS15945 or CGSSP14BS292_RS15955
   Rhea 27745; KEGG R02557; MetaNetX MNXR103344

3. Purine-Nucleoside Phosphorylase (Deoxyguanosine), EC 2.4.2.1, 2.4.2.4
   Deoxyguanosine + phosphate <=> 2-Deoxy-D-ribose 1-phosphate + Guanine  (cytosol)
   Genes: CGSSP14BS292_RS15945 or CGSSP14BS292_RS15955
   Rhea 27741; KEGG R01969; MetaNetX MNXR103346

4. Purine-Nucleoside Phosphorylase (Deoxyinosine), EC 2.4.2.1, 2.4.2.4
   Deoxyinosine + phosphate <=> 2-Deoxy-D-ribose 1-phosphate + Hypoxanthine  (cytosol)
   Genes: CGSSP14BS292_RS15945 or CGSSP14BS292_RS15955
   Rhea 27753; KEGG R02748; MetaNetX MNXR103348

5. Purine-Nucleoside Phosphorylase (Inosine), EC 2.4.2.1, 2.4.2.15
   Inosine + phosphate <=> Hypoxanthine + alpha-D-Ribose 1-phosphate  (cytosol)
   Genes: CGSSP14BS292_RS15955 or CGSSP14BS292_RS15945
   Rhea 27649; KEGG R01863; MetaNetX MNXR103347

6. Purine-Nucleoside Phosphorylase (Guanosine), EC 2.4.2.1, 2.4.2.15
   Guanosine + phosphate <=> Guanine + alpha-D-Ribose 1-phosphate  (cytosol)
   Genes: CGSSP14BS292_RS15955 or CGSSP14BS292_RS15945
   Rhea 13236; KEGG R02147; MetaNetX MNXR103345

7. xanthine phosphoribosyltransferase, EC 2.4.2.22, 2.4.2.8
   5-Phospho-alpha-D-ribose 1-diphosphate + Xanthine => Diphosphate + Xanthosine 5-phosphate  (cytosol)
   Genes: CGSSP14BS292_RS19230 or CGSSP14BS292_RS18050
   KEGG R02142; MetaNetX MNXR105243

Subsystem: Purine catabolism